One subsystem of bin_10_unicycler (gzampieri/coco_paper), a genome-scale metabolic model of an organism or community that the file does not name: 6 reactions and 2 genes.
The model file names no subsystems; reactions are grouped by the subsystem or pathway that their identifiers have in BiGG, VMH, KEGG or MetaCyc, so a group may be only a fragment of its pathway.

1. 4 hydroxyphenylacetate 3 monooxygenase FADH2, EC 1.14.14.9
   FADH2 + O2 + 4-Hydroxyphenylacetate → FAD + H2O + 3-4-Dihydroxyphenylacetate  (cytosol)

2. 3 4 dihydroxyphenylacetate 2 3 dioxygenase, EC 1.13.11.15
   O2 + 3-4-Dihydroxyphenylacetate → H+ + 2-Hydroxy-5-carboxymethylmuconate-Semialdehyde  (cytosol)
   Genes: bin_10_unicycler__1_184

3. 5 carboxymethyl 2 hydroxymuconate delta isomerase, EC 5.3.3.10
   5-Carboxymethyl-2-hydroxymuconate → 5-Carboxy-2-oxohept-3-enedioate  (cytosol)

4. 5 carboxy 2 oxohept 3 enedioate decarboxylation
   H+ + 5-Carboxy-2-oxohept-3-enedioate → CO2 + 2-Hydroxyhepta-2-4-dienedioate  (cytosol)

5. 2hh24dd hydratase
   H2O + 2-Hydroxyhepta-2-4-dienedioate → 4-Hydroxy-2-ketopimelate  (cytosol)
   Genes: bin_10_unicycler__2_182

6. 4h2kpi Lyase, EC 4.1.2.52
   4-Hydroxy-2-ketopimelate → Pyruvate + Succinic semialdehyde  (cytosol)

Subsystem: 4 hydroxyphenylacetate catabolism